Glycine, serine and threonine metabolism in an organism or community that the file does not name
Subsystem of 700097 (SBRG/Pseudomonas_putida_GEMs), a genome-scale metabolic model of an organism or community that the file does not name. It holds 4 reactions and 6 genes.
The model file names no subsystems; reactions are grouped by the subsystem or pathway that their identifiers have in BiGG, VMH, KEGG or MetaCyc, so a group may be only a fragment of its pathway.

1. Aminoacetaldehyde CO2 ligase spontaneous reaction
   2-Aminomalonate semialdehyde + H+ → Aminoacetaldehyde + CO2  (cytosol)
   Genes: PP_s0001

2. 2 Oxobutanoate dehydrogenase cytosolic, EC 1.2.7.2
   2-Oxobutanoate + CoA + NAD+ → CO2 + NADH + Propanoyl-CoA  (cytosol)

3. Glycine dehydrogenase (decarboxylating), EC 1.4.4.2
   Glycine + Lipoylprotein S2X → S Aminomethyldihydrolipoylprotein + CO2  (mitochondrion)
   Genes: 12633_02227 or 12633_05317

4. L-serine ammonia-lyase, EC 4.3.1.15, 4.3.1.17, 4.3.1.19
   L-Serine → H+ + Ammonia + Pyruvate  (cytosol)
   Genes: 12633_01015 or 12633_02838 or 12633_00327

Genes: PP_s0001, 12633_02227, 12633_05317, 12633_01015, 12633_02838, 12633_00327